Phosphatidylethanolamine Biosynthesis PE(20:4(8Z,11Z,14Z,17Z)/20:4(5Z,8Z,11Z,14Z)) (PW168666)

Organism: Rattus norvegicus
Category: Metabolic
Propagated by homology from PW016466

Description
Phosphatidylethanolamines (PE) are a class of phospholipids that incorporate a phosphoric acid headgroup into a diacylglycerol backbone. They are the second most abundant phospholipid in eukaryotic cell membranes, and contrary to phosphatidylcholine, it is concentrated with phosphatidylserine in the cell membrane's inner leaflet. In Homo sapiens, there exist two phosphatidylethanolamine biosynthesis pathways. In the visualization, all enzymes that are dark green in colour are membrane-localized. The first pathway synthesizes phosphatidylethanolamine from ethanolamine via the Kennedy pathway. First, the cytosol-localized enzyme choline/ethanolamine kinase catalyzes the conversion of choline into phosphocholine. Second, choline-phosphate cytidylyltransferase, localized to the endoplasmic reticulum membrane, catalyzes the conversion of phosphocholine to CDP-choline. Last, choline/ethanolaminephosphotransferase catalyzes phosphatidylcholine biosynthesis from CDP-choline. It requires either magnesium or manganese ions as cofactors. Phosphatidylethanolamine is also synthesized from phosphatidylserine at the mitochondrial inner membrane by phosphatidylserine decarboxylase. Phosphatidylserine, itself, is synthesized using a base-exchange reaction with phosphatidylcholine. This reaction is catalyzed by phosphatidylserine synthase which is located in the endoplasmic reticulum membrane.

Proteins
Choline/ethanolamine kinase; Choline-phosphate cytidylyltransferase B; PhosphatidylSerine SYnthase; Choline/EthanolaminePhosphoTransferase

Genes in the diagram
Etnk2, Pcyt1b, Ptdss1, Pisd, Selenoi

Metabolites
Adenosine diphosphate; Adenosine triphosphate; Carbon dioxide; CDP-ethanolamine; Choline; Cytidine monophosphate; Cytidine triphosphate; DG(20:4(8Z,11Z,14Z,17Z)/20:4(5Z,8Z,11Z,14Z)/0:0); Ethanolamine; Hydrogen Ion; L-Serine; O-Phosphoethanolamine; PC(20:4(8Z,11Z,14Z,17Z)/20:4(5Z,8Z,11Z,14Z)); PE(20:4(8Z,11Z,14Z,17Z)/20:4(5Z,8Z,11Z,14Z)); Phosphatidylcholine; PS(20:4(8Z,11Z,14Z,17Z)/20:4(5Z,8Z,11Z,14Z)); Pyrophosphate

Reactions among these elements
1. Ethanolamine + Adenosine triphosphate => O-Phosphoethanolamine + Adenosine diphosphate + Hydrogen Ion; enzyme: Choline/ethanolamine kinase (Chka)
2. CDP-ethanolamine + DG(20:4(8Z,11Z,14Z,17Z)/20:4(5Z,8Z,11Z,14Z)/0:0) => Cytidine monophosphate + PE(20:4(8Z,11Z,14Z,17Z)/20:4(5Z,8Z,11Z,14Z)); enzyme: Choline/ethanolaminephosphotransferase
3. PC(20:4(8Z,11Z,14Z,17Z)/20:4(5Z,8Z,11Z,14Z)) + L-Serine => Choline + PS(20:4(8Z,11Z,14Z,17Z)/20:4(5Z,8Z,11Z,14Z)); enzyme: Phosphatidylserine synthase
4. PS(20:4(8Z,11Z,14Z,17Z)/20:4(5Z,8Z,11Z,14Z)) => PE(20:4(8Z,11Z,14Z,17Z)/20:4(5Z,8Z,11Z,14Z)) + Carbon dioxide; enzyme: Phosphatidylserine decarboxylase